One subsystem of 28129.60 (emmamglass/PATHGENN), a genome-scale metabolic model of Prevotella denticola: 3 reactions and 3 genes.
The model file names no subsystems; reactions are grouped by the subsystem or pathway that their identifiers have in BiGG, VMH, KEGG or MetaCyc, so a group may be only a fragment of its pathway.
Gene identifiers with a prefix, such as clg:Calag_1231, appear to be sequence matches in KEGG and can belong to other species.

1. thiosulfate:6-decylubiquinone oxidoreductase, EC 1.8.5.2
   Decylubiquinone + 2 H2S2O3 ⇌ Decylubiquinol + Tetrathionate  (cytosol)
   Genes: clg:Calag_1231

2. 3'-Phospho-5'-Adenylyl Sulfate 3'-Phosphohydrolase, EC 3.1.3.7
   H2O + 3-phosphoadenylylsulfate → Phosphate + APS  (cytosol)
   Genes: pdn:HMPREF9137_1071

3. Amp,Sulfite:Acceptor Oxidoreductase (Adenosine-5'-Phosphosulfate-Forming), EC 1.8.99.2
   APS + FADH2 → FAD + AMP + H+ + Sulfite  (cytosol)
   Genes: ruj:E5Z56_09525

Subsystem: Sulfur metabolism